16bestgem Ectocarpus sp6 SP: Reactions with no subsystem (part 8 of 12)
Organism: Ectocarpus
1073 reactions and 3543 genes.

602. RXN-13506
   3 dioxygen + 11-oxo-β-amyrin + 3 a reduced [NADPH-hemoprotein reductase] → glycyrrhetinate + 3 an oxidized [NADPH-hemoprotein reductase] + 4 H2O + H+  (cytosol)
   Genes: (Ecto_sp6_S_contig12_2026_1 and Ecto_sp6_S_contig19_5532_1) or (Ecto_sp6_S_contig34_10204_1)

603. Deg1 (RXN-12727)
   a uridine38/39 in tRNA → a pseudouridine38/39 in tRNA  (cytosol)
   Genes: (Ecto_sp6_S_contig65_15395_1 and Ecto_sp6_S_contig65_15394_1) or (Ecto_sp6_S_contig3_9161_1) or (Ecto_sp6_S_contig37_10702_1) or (Ecto_sp6_S_contig39_11144_1) or (Ecto_sp6_S_contig65_15395_1) or (Ecto_sp6_S_contig64_15282_1)

604. m7GpppN-mRNA hydrolase (RXN-12817)
   a 5'-(N7-methyl 5'-triphosphoguanosine)-(ribonucleotide)-[mRNA] + H2O → N7-methylguanosine 5'-diphosphate + a 5'-phosphopurine-[mRNA] + 2 H+  (cytosol)
   Genes: (Ecto_sp6_S_contig17_4836_1) or (Ecto_sp6_S_contig19_5563_1)

605. m7GpppX diphosphatase (RXN-12826)
   a 5'-(N7-methyl 5'-triphosphoguanosine)-(ribonucleotide)-[mRNA] + H2O → N7-methylguanosine 5'-phosphate + a diphospho-5'-ribonucleotide-[mRNA] + 2 H+  (cytosol)
   Genes: (Ecto_sp6_S_contig31_9450_1) or (Ecto_sp6_S_contig45_12577_1 and Ecto_sp6_S_contig157_4340_1) or (Ecto_sp6_S_contig47_12732_1 and Ecto_sp6_S_contig33_9982_1)

606. (S)-ethylmalonyl-CoA carboxy-lyase (butanoyl-CoA-forming) (RXN-13029)
   (2S)-ethylmalonyl-CoA + H+ → butanoyl-CoA + CO2  (cytosol)
   Genes: Ecto_sp6_S_contig4_11383_1

607. RXN-18368
   butanoyl-CoA + L-carnitine → O-butanoyl-L-carnitine + coenzyme A  (cytosol)
   Genes: (Ecto_sp6_S_contig11_1443_1) or (Ecto_sp6_S_contig125_2410_1)

608. 3-isopropylmalate dehydrogenase (RXN-13158)
   (2R,3S)-3-isopropylmalate + NAD+ → 4-methyl-2-oxopentanoate + CO2 + NADH  (cytosol)
   Genes: Ecto_sp6_S_contig83_17536_1

609. 4-methyl-2-oxopentanoate dehydrogenase (lipoamide) (KETOISOCAPROATE-RXN)
   4-methyl-2-oxopentanoate + a [BCAA dehydrogenase E2 protein] N6-lipoyl-L-lysine + H+ → a [apo BCAA dehydrogenase E2 protein] N6-S-[3-methylbutanoyl]dihydrolipoyl-L-lysine + CO2  (cytosol)
   Genes: (Ecto_sp6_S_contig48_12848_1) or (Ecto_sp6_S_contig178_5120_1) or (Ecto_sp6_S_contig82_17456_1) or (Ecto_sp6_S_contig2_6044_1) or (Ecto_sp6_S_contig2_6043_1)

610. Sulfur:oxygen oxidoreductase (RXN-13161)
   S-sulfanylglutathione + dioxygen + H2O → glutathione + sulfite + 2 H+  (cytosol)
   Genes: Ecto_sp6_S_contig54_14013_1

611. 3-isopropylmalate dehydratase (RXN-13163)
   (2R,3S)-3-isopropylmalate ⇌ (2S)-2-isopropylmalate  (cytosol)
   Genes: (Ecto_sp6_S_contig60_14885_1 and Ecto_sp6_S_contig91_18370_1) or (Ecto_sp6_S_contig58_14345_1) or (Ecto_sp6_S_contig60_14885_1) or (Ecto_sp6_S_contig116_1752_1) or (Ecto_sp6_S_contig91_18370_1)

612. ent-kaurenoic acid oxidase (RXN-13189)
   ent-kaur-16-en-19-oate + 3 dioxygen + 3 a reduced [NADPH-hemoprotein reductase] → H+ + gibberellin A12 + 4 H2O + 3 an oxidized [NADPH-hemoprotein reductase]  (cytosol)
   Genes: (Ecto_sp6_S_contig27_8235_1) or (Ecto_sp6_S_contig27_8237_1) or (Ecto_sp6_S_contig27_8235_1 and Ecto_sp6_S_contig27_8237_1)

613. RXN-13191
   magnesium-protoporphyrin IX 13-monomethyl ester + 3 NADPH + 2 H+ + 3 dioxygen → 3,8-divinyl protochlorophyllide a + 3 NADP+ + 5 H2O  (cytosol)
   Genes: (Ecto_sp6_S_contig202_6373_1) or (Ecto_sp6_S_contig20_6241_1) or (Ecto_sp6_S_contig31_9494_1)

614. RXN1F-72
   3,8-divinyl protochlorophyllide a + NADPH + H+ → protochlorophyllide a + NADP+  (cytosol)
   Genes: Ecto_sp6_S_contig10_631_1

615. ATP-dependent ferredoxin:protochlorophyllide-a 7,8-oxidoreductase (RXN-11902)
   protochlorophyllide a + 2 a reduced ferredoxin [iron-sulfur] cluster + 2 ATP + 2 H2O → chlorophyllide a + 2 an oxidized ferredoxin [iron-sulfur] cluster + 2 ADP + 2 phosphate  (cytosol)
   Genes: (Ecto_sp6_S_contig202_6368_1) or (Ecto_sp6_S_contig177_5080_1)

616. NADPH-protochlorophyllide oxidoreductase (RXN1F-10)
   protochlorophyllide a + NADPH + H+ + hν → chlorophyllide a + NADP+  (cytosol)
   Genes: (Ecto_sp6_S_contig326_9827_1 and Ecto_sp6_S_contig69_15814_1) or (Ecto_sp6_S_contig17_4801_1)

617. L-threo-7,8-dihydrobiopterin:NADP+ oxidoreductase (RXN-13222)
   sepiapterin + NADPH + H+ → L-threo-7,8-dihydrobiopterin + NADP+  (cytosol)
   Genes: Ecto_sp6_S_contig61_14917_1

618. RXN-13225
   3 S-adenosyl-L-methionine + an N-terminal-(A/S)PK-[protein] → 3 S-adenosyl-L-homocysteine + an N terminal N,N,N-trimethyl-(A/S)PK-[protein] + 3 H+  (cytosol)
   Genes: Ecto_sp6_S_contig4_11282_1

619. RXN-13226
   an N-terminal-PPK-[protein] + 2 S-adenosyl-L-methionine → 2 S-adenosyl-L-homocysteine + an N terminal N,N-dimethyl-PPK-[protein] + 2 H+  (cytosol)
   Genes: Ecto_sp6_S_contig4_11282_1

620. acyl-[acyl-carrier-protein] synthetase (n-C14:0) (RXN-13266)
   a soluble [acyl-carrier protein] + ATP + tetradecanoate → a myristoyl-[acp] + AMP + diphosphate  (cytosol)
   Genes: Ecto_sp6_S_contig35_10490_1

621. PGP phosphatase (RXN-13313)
   phosphatidylglycerolphosphate (1-oleoyl, 2-palmitoyl) + H2O → 1-oleoyl-2-palmitoyl-phosphatidylglycerol + phosphate  (cytosol)
   Genes: (Ecto_sp6_S_contig45_12484_1) or (Ecto_sp6_S_contig19_5581_1) or (Ecto_sp6_S_contig7_15854_1) or (Ecto_sp6_S_contig10_538_1)

622. 15-cis-phytoene synthase (RXN-13323)
   2 geranylgeranyl diphosphate → 15-cis-phytoene + 2 diphosphate  (cytosol)
   Genes: (Ecto_sp6_S_contig23_7218_1) or (Ecto_sp6_S_contig8_17191_1) or (Ecto_sp6_S_contig7_15879_1)

623. 15-cis-phytoene desaturase (RXN-11355)
   15-cis-phytoene + 2 a plastoquinone → 9,15,9'-tri-cis-ζ-carotene + 2 a plastoquinol  (cytosol)
   Genes: (Ecto_sp6_S_contig92_18387_1 and Ecto_sp6_S_contig63_15140_1) or (Ecto_sp6_S_contig63_15139_1) or (Ecto_sp6_S_contig31_9468_1) or (Ecto_sp6_S_contig1_97_1)

624. RXN-13334
   a 1-phosphatidyl-1D-myo-inositol 4-phosphate + H2O → a 1,2-diacyl-sn-glycerol + D-myo-inositol (1,4)-bisphosphate + H+  (cytosol)
   Genes: (Ecto_sp6_S_contig61_14917_1) or (Ecto_sp6_S_contig11_1312_1) or (Ecto_sp6_S_contig17_4952_1)

625. S-Adenosyl-L-methionine:uroporphyrin-III C-methyltransferase (RXN-13403)
   2 S-adenosyl-L-methionine + uroporphyrinogen-III → 2 S-adenosyl-L-homocysteine + precorrin-2 + H+  (cytosol)
   Genes: Ecto_sp6_S_contig33_9978_1

626. eicosapentaenoyl-CoA hydrolase (RXN-13430)
   (5Z,8Z,11Z,14Z,17Z)-icosapentaenoyl-CoA + H2O → (5Z,8Z,11Z,14Z,17Z)-icosapentaenoate + coenzyme A + H+  (cytosol)
   Genes: (Ecto_sp6_S_contig3_8827_1) or (Ecto_sp6_S_contig39_11094_1) or (Ecto_sp6_S_contig26_7888_1)

627. rxn11717 (RXN-13435)
   dihomo γ-linolenoyl-CoA + H2O → di-homo-γ-linolenate + coenzyme A + H+  (cytosol)
   Genes: (Ecto_sp6_S_contig3_8827_1) or (Ecto_sp6_S_contig39_11094_1) or (Ecto_sp6_S_contig26_7888_1)

628. RXN-13507
   lupeol + 3 a reduced [NADPH-hemoprotein reductase] + 3 dioxygen → betulinate + 3 an oxidized [NADPH-hemoprotein reductase] + 4 H2O + H+  (cytosol)
   Genes: (Ecto_sp6_S_contig27_8235_1 and Ecto_sp6_S_contig27_8237_1) or (Ecto_sp6_S_contig27_8235_1) or (Ecto_sp6_S_contig27_8237_1)

629. RXN-13508
   α-amyrin + 3 a reduced [NADPH-hemoprotein reductase] + 3 dioxygen → ursolate + 3 an oxidized [NADPH-hemoprotein reductase] + 4 H2O + H+  (cytosol)
   Genes: (Ecto_sp6_S_contig27_8235_1 and Ecto_sp6_S_contig27_8237_1) or (Ecto_sp6_S_contig27_8235_1) or (Ecto_sp6_S_contig27_8237_1)

630. RXN-13588
   3 S-adenosyl-L-methionine + [fructose-bisphosphate aldolase]-lysine → 3 S-adenosyl-L-homocysteine + a [fructose-bisphosphate aldolase]-N6,N6,N6-trimethyl-L-lysine + 3 H+  (cytosol)
   Genes: (Ecto_sp6_S_contig163_4689_1 and Ecto_sp6_S_contig36_10596_1) or (Ecto_sp6_S_contig9_18130_1) or (Ecto_sp6_S_contig22_6862_1)

631. mycophenolic acid O-acyl-glucuronide-ester hydrolase (RXN-13605)
   mycophenolic acid O-acyl-glucuronide + H2O → mycophenolate + D-glucopyranuronate + H+  (cytosol)
   Genes: Ecto_sp6_S_contig21_6485_1

632. RXN-13684
   a mercapturate + H2O → an L-cysteine-S-conjugate + acetate  (cytosol)
   Genes: (Ecto_sp6_S_contig9_18055_1) or (Ecto_sp6_S_contig87_17828_1)

633. RXN-13685
   2 an oxidized adrenodoxin + NADPH → 2 a reduced adrenodoxin + NADP+ + H+  (cytosol)
   Genes: (Ecto_sp6_S_contig3_9118_1) or (Ecto_sp6_S_contig15_4066_1) or (Ecto_sp6_S_contig115_1728_1)

634. 3-Hydroxy-2-methylpropanoyl-CoA hydrolase (RXN-13721)
   3-hydroxy-isobutanoyl-CoA + H2O → 3-hydroxy-isobutanoate + H+ + coenzyme A  (cytosol)
   Genes: (Ecto_sp6_S_contig17_4875_1) or (Ecto_sp6_S_contig85_17662_1)

635. (R)-2-hydroxybutane-1,2,4-tricarboxylate hydro-lyase [(1R,2S)-1-hydroxybutane-1,2,4-tricarboxylate-forming] (RXN-13722)
   (2R)-homocitrate → (1R,2S)-homoisocitrate  (cytosol)
   Genes: (Ecto_sp6_S_contig60_14885_1 and Ecto_sp6_S_contig91_18370_1) or (Ecto_sp6_S_contig107_1112_1)

636. thiol S-methyltransferase (RXN-13725)
   S-adenosyl-L-methionine + thiobenzoate → (S)-methyl thiobenzoate + S-adenosyl-L-homocysteine + H+  (cytosol)
   Genes: Ecto_sp6_S_contig92_18414_1

637. thiol S-methyltransferase (RXN-13726)
   S-adenosyl-L-methionine + thiophenol → thioanisole + S-adenosyl-L-homocysteine  (cytosol)
   Genes: Ecto_sp6_S_contig92_18414_1

638. thiol S-methyltransferase (RXN-13727)
   S-adenosyl-L-methionine + furfuryl thiol → furfuryl methyl sulfide + S-adenosyl-L-homocysteine + H+  (cytosol)
   Genes: Ecto_sp6_S_contig92_18414_1

639. RXN-13927
   a (2S)-2-hydroxycarboxylate + NAD+ ⇌ a 2-oxo carboxylate + NADH + H+  (cytosol)
   Genes: Ecto_sp6_S_contig8_17078_1

640. RXN-13961
   a 14α-methylsteroid + 3 dioxygen + 3 a reduced [NADPH-hemoprotein reductase] → a Δ14steroid + formate + 4 H2O + 3 an oxidized [NADPH-hemoprotein reductase] + H+  (cytosol)
   Genes: Ecto_sp6_S_contig41_12005_1

641. ADAR1 (RXN-13992)
   H+ + an adenine in double-stranded RNA + H2O → a hypoxanthine in double-stranded RNA + ammonium  (cytosol)
   Genes: Ecto_sp6_S_contig23_7253_1

642. ADAR1 (RXN-13996)
   H+ + an adenine37 in tRNAala + H2O ⇌ a hypoxanthine37 in tRNAala + ammonium  (cytosol)
   Genes: (Ecto_sp6_S_contig104_941_1) or (Ecto_sp6_S_contig23_7253_1) or (Ecto_sp6_S_contig151_4206_1)

643. ADAR1 (RXN-13997)
   H+ + an adenine34 in tRNA + H2O → a hypoxanthine 34 in tRNAs + ammonium  (cytosol)
   Genes: (Ecto_sp6_S_contig70_16221_1) or (Ecto_sp6_S_contig70_16220_1)

644. RXN-14024
   a nucleoside triphosphate + 2 H2O → 2 phosphate + 2 H+ + a nucleoside 5'-monophosphate  (cytosol)
   Genes: (Ecto_sp6_S_contig24_7489_1) or (Ecto_sp6_S_contig106_1029_1) or (Ecto_sp6_S_contig25_7764_1)

645. aconitate hydratase, putative / citrate hydro-lyase/aconitase, putative (RXN-14047)
   citrate ⇌ D-threo-isocitrate  (cytosol)
   Genes: (Ecto_sp6_S_contig107_1112_1) or (Ecto_sp6_S_contig60_14885_1 and Ecto_sp6_S_contig91_18370_1)

646. RXN-14056
   (R)-methylmalonate-semialdehyde ⇌ (S)-methylmalonate-semialdehyde  (cytosol)

647. 2',3'-cyclic-nucleotide 2'-phosphodiesterase (RXN-14064)
   guanosine 2',3'-cyclic monophosphate + H2O → guanosine 3'-monophosphate + H+  (cytosol)
   Genes: Ecto_sp6_S_contig10_554_1

648. 3'-nucleotidase (RXN-14124)
   guanosine 3'-monophosphate + H2O → guanosine + phosphate  (cytosol)
   Genes: Ecto_sp6_S_contig41_11970_1

649. Glycerophosphodiester phosphodiesterase (Glycerophosphoglycerol) (RXN-14073)
   glycerophosphoglycerol + H2O → glycerol + sn-glycerol 3-phosphate + H+  (cytosol)
   Genes: (Ecto_sp6_S_contig82_17417_1) or (Ecto_sp6_S_contig98_18786_1) or (Ecto_sp6_S_contig9_18080_1) or (Ecto_sp6_S_contig66_15507_1 and Ecto_sp6_S_contig110_1498_1 and Ecto_sp6_S_contig66_15503_1 and Ecto_sp6_S_contig82_17475_1 and Ecto_sp6_S_contig1_70_1 and Ecto_sp6_S_contig6_14597_1) or (Ecto_sp6_S_contig7_15999_1) or (Ecto_sp6_S_contig53_13795_1)

650. 2',3'-cyclic-nucleotide 2'-phosphodiesterase (RXN-14091)
   H2O + uridine 2'3'-cyclic monophosphate → H+ + uridine 3'-monophosphate  (cytosol)
   Genes: Ecto_sp6_S_contig10_554_1

651. 3'-nucleotidase (RXN-14115)
   uridine 3'-monophosphate + H2O → uridine + phosphate  (cytosol)
   Genes: Ecto_sp6_S_contig41_11970_1

652. GTP:uridine 5'-phosphotransferase (URKI-RXN)
   uridine + GTP → H+ + UMP + GDP  (cytosol)
   Genes: (Ecto_sp6_S_contig129_2626_1) or (Ecto_sp6_S_contig21_6520_1) or (Ecto_sp6_S_contig1_348_1) or (Ecto_sp6_S_contig3_9108_1)

653. 2',3'-cyclic-nucleotide 2'-phosphodiesterase (RXN-14112)
   cytidine 2',3'-cyclic monophosphate + H2O → cytidine-3'-monophosphate + H+  (cytosol)
   Genes: Ecto_sp6_S_contig10_554_1

654. 3'-nucleotidase (RXN-14090)
   H2O + cytidine-3'-monophosphate → cytidine + phosphate  (cytosol)
   Genes: Ecto_sp6_S_contig41_11970_1

655. GTP:cytidine 5'-phosphotransferase (CYTIDINEKIN-RXN)
   cytidine + GTP → H+ + CMP + GDP  (cytosol)
   Genes: (Ecto_sp6_S_contig3_9108_1) or (Ecto_sp6_S_contig1_348_1) or (Ecto_sp6_S_contig21_6520_1) or (Ecto_sp6_S_contig129_2626_1)

656. 2',3'-cyclic-nucleotide 2'-phosphodiesterase (RXN-14113)
   adenosine 2',3'-cyclic monophosphate + H2O → H+ + adenosine 3'-monophosphate  (cytosol)
   Genes: Ecto_sp6_S_contig10_554_1

657. 3'-nucleotidase (RXN-14126)
   adenosine 3'-monophosphate + H2O → adenosine + phosphate  (cytosol)
   Genes: Ecto_sp6_S_contig41_11970_1

658. RXN-14117
   phosphoenolpyruvate + GDP + H+ → pyruvate + GTP  (cytosol)
   Genes: (Ecto_sp6_S_contig33_9892_1) or (Ecto_sp6_S_contig22_6929_1) or (Ecto_sp6_S_contig12_2033_1) or (Ecto_sp6_S_contig13_2702_1) or (Ecto_sp6_S_contig14_3587_1)

659. RXN-14129
   H+ + 5-fluorocytosine + H2O → 5-fluorouracil + ammonium  (cytosol)
   Genes: Ecto_sp6_S_contig70_16221_1 and Ecto_sp6_S_contig70_16220_1 and Ecto_sp6_S_contig43_12224_1

660. Glycerophosphodiester phosphodiesterase (Glycerophosphoserine) (RXN-14136)
   glycerophosphoserine + H2O → H+ + sn-glycerol 3-phosphate + L-serine  (cytosol)
   Genes: (Ecto_sp6_S_contig82_17417_1) or (Ecto_sp6_S_contig98_18786_1) or (Ecto_sp6_S_contig9_18080_1) or (Ecto_sp6_S_contig66_15507_1 and Ecto_sp6_S_contig110_1498_1 and Ecto_sp6_S_contig66_15503_1 and Ecto_sp6_S_contig82_17475_1 and Ecto_sp6_S_contig1_70_1 and Ecto_sp6_S_contig6_14597_1) or (Ecto_sp6_S_contig7_15999_1) or (Ecto_sp6_S_contig53_13795_1)

661. L-serine ammonia-lyase (4.3.1.17-RXN)
   L-serine → pyruvate + ammonium  (cytosol)
   Genes: (Ecto_sp6_S_contig4_11290_1) or (Ecto_sp6_S_contig23_7261_1) or (Ecto_sp6_S_contig203_6383_1 and Ecto_sp6_S_contig1_252_1 and Ecto_sp6_S_contig226_7031_1) or (Ecto_sp6_S_contig5_13129_1 and Ecto_sp6_S_contig299_8753_1) or (Ecto_sp6_S_contig151_4214_1)

662. RXN-16003
   L-serine + NADP+ → 2-aminoacetaldehyde + NADPH + CO2  (cytosol)
   Genes: Ecto_sp6_S_contig3_9147_1

663. L-Serine hydro-lyase (adding indoleglycerol-phosphate) (TRYPSYN-RXN)
   L-serine + (1S,2R)-1-C-(indol-3-yl)glycerol 3-phosphate → L-tryptophan + H2O + D-glyceraldehyde 3-phosphate  (cytosol)
   Genes: (Ecto_sp6_S_contig145_3816_1 and Ecto_sp6_S_contig145_3814_1) or (Ecto_sp6_S_contig97_18711_1) or (Ecto_sp6_S_contig9_18080_1) or (Ecto_sp6_S_contig145_3815_1) or (Ecto_sp6_S_contig145_3814_1) or (Ecto_sp6_S_contig203_6383_1 and Ecto_sp6_S_contig1_252_1 and Ecto_sp6_S_contig226_7031_1) or (Ecto_sp6_S_contig5_13129_1 and Ecto_sp6_S_contig299_8753_1)

664. 2,5-diamino-6-ribosylamino-4(3H)-pyrimidinone 5'-phosphate reductase (nadph) (RXN-14171)
   2,5-diamino-6-(5-phospho-D-ribosylamino)pyrimidin-4(3H)-one + NADPH + H+ → 2,5-diamino-6-(5-phospho-D-ribitylamino)pyrimidin-4(3H)-one + NADP+  (cytosol)
   Genes: Ecto_sp6_S_contig6_14763_1

665. RXN-14192
   phosphoenolpyruvate + dADP + H+ → pyruvate + dATP  (cytosol)
   Genes: (Ecto_sp6_S_contig13_2702_1) or (Ecto_sp6_S_contig22_6929_1) or (Ecto_sp6_S_contig12_2033_1) or (Ecto_sp6_S_contig33_9892_1) or (Ecto_sp6_S_contig14_3587_1)

666. 5-Methylcytosine aminohydrolase (RXN-14197)
   5-methylcytosine + H2O + H+ → thymine + ammonium  (cytosol)
   Genes: Ecto_sp6_S_contig70_16221_1 and Ecto_sp6_S_contig70_16220_1 and Ecto_sp6_S_contig43_12224_1

667. RXN-14198
   dCTP + 2 H2O → dCMP + 2 phosphate + 2 H+  (cytosol)
   Genes: (Ecto_sp6_S_contig24_7489_1) or (Ecto_sp6_S_contig25_7764_1)

668. RXN-14199
   dUTP + 2 H2O → dUMP + 2 phosphate + 2 H+  (cytosol)
   Genes: (Ecto_sp6_S_contig24_7489_1) or (Ecto_sp6_S_contig25_7764_1)

669. RXN-14200
   dTTP + 2 H2O → dTMP + 2 phosphate + 2 H+  (cytosol)
   Genes: (Ecto_sp6_S_contig24_7489_1) or (Ecto_sp6_S_contig25_7764_1)

670. GTP diphosphohydrolase (RXN-14201)
   GTP + 2 H2O → GMP + 2 phosphate + 2 H+  (cytosol)
   Genes: (Ecto_sp6_S_contig24_7489_1) or (Ecto_sp6_S_contig25_7764_1)

671. RXN-14207
   phosphoenolpyruvate + dGDP + H+ → pyruvate + dGTP  (cytosol)
   Genes: (Ecto_sp6_S_contig33_9892_1) or (Ecto_sp6_S_contig13_2702_1) or (Ecto_sp6_S_contig12_2033_1) or (Ecto_sp6_S_contig22_6929_1) or (Ecto_sp6_S_contig14_3587_1)

672. dGTPase (DGTPTRIPHYDRO-RXN)
   H2O + dGTP → H+ + triphosphate + 2'-deoxyguanosine  (cytosol)
   Genes: Ecto_sp6_S_contig35_10433_1

673. RXN-14208
   dGTP + 2 H2O → dGMP + 2 phosphate + 2 H+  (cytosol)
   Genes: (Ecto_sp6_S_contig24_7489_1) or (Ecto_sp6_S_contig25_7764_1)

674. Nicotinate D-ribonucleotide phosphohydrolase (RXN-14227)
   β-nicotinate D-ribonucleotide + H2O → β-D-ribosylnicotinate + phosphate  (cytosol)
   Genes: (Ecto_sp6_S_contig4_11446_1) or (Ecto_sp6_S_contig160_4624_1) or (Ecto_sp6_S_contig21_6543_1) or (Ecto_sp6_S_contig146_3845_1) or (Ecto_sp6_S_contig170_4979_1 and Ecto_sp6_S_contig12_2180_1) or (Ecto_sp6_S_contig36_10554_1) or (Ecto_sp6_S_contig20_6248_1)

675. 5-amino-4-imidazolecarboxamide phosphoribosyltransferase (RXN-14270)
   5-amino-4-imidazolecarboxyamide + 5-phospho-α-D-ribose 1-diphosphate → 5-amino-1-(5-phospho-D-ribosyl)imidazole-4-carboxamide + diphosphate  (cytosol)
   Genes: Ecto_sp6_S_contig19_5505_1

676. RXN-14283
   maltoheptaose + H2O → maltohexaose + D-glucopyranose  (cytosol)
   Genes: (Ecto_sp6_S_contig117_1804_1) or (Ecto_sp6_S_contig14_3442_1) or (Ecto_sp6_S_contig82_17473_1)

677. Maltodextrin glucosidase (maltohexaose) (RXN-14282)
   maltohexaose + H2O → maltopentaose + D-glucopyranose  (cytosol)
   Genes: (Ecto_sp6_S_contig117_1804_1) or (Ecto_sp6_S_contig14_3442_1) or (Ecto_sp6_S_contig82_17473_1)

678. RXN-14341
   a peptide with an internal Lys-Lys bond + H2O → a peptide with L-lysine-L-lysine at the C-terminal + a peptide  (cytosol)
   Genes: (Ecto_sp6_S_contig62_15038_1 and Ecto_sp6_S_contig117_1786_1) or (Ecto_sp6_S_contig20_6268_1) or (Ecto_sp6_S_contig156_4286_1) or (Ecto_sp6_S_contig1_178_1 and Ecto_sp6_S_contig1_177_1 and Ecto_sp6_S_contig1_172_1 and Ecto_sp6_S_contig1_176_1) or (Ecto_sp6_S_contig35_10432_1) or (Ecto_sp6_S_contig1_173_1 and Ecto_sp6_S_contig1_176_1 and Ecto_sp6_S_contig1_177_1 and Ecto_sp6_S_contig1_172_1 and Ecto_sp6_S_contig1_178_1 and Ecto_sp6_S_contig1_174_1) or (Ecto_sp6_S_contig1_180_1) or (Ecto_sp6_S_contig6_14569_1)

679. RXN-14342
   a peptide with an internal L-Lys-L-Arg motif + H2O → a peptide with lysine-arginine at the C-terminal + a peptide  (cytosol)
   Genes: (Ecto_sp6_S_contig1_173_1 and Ecto_sp6_S_contig1_176_1 and Ecto_sp6_S_contig1_177_1 and Ecto_sp6_S_contig1_172_1 and Ecto_sp6_S_contig1_178_1 and Ecto_sp6_S_contig1_174_1) or (Ecto_sp6_S_contig1_180_1) or (Ecto_sp6_S_contig6_14569_1) or (Ecto_sp6_S_contig35_10432_1) or (Ecto_sp6_S_contig62_15038_1 and Ecto_sp6_S_contig117_1786_1) or (Ecto_sp6_S_contig20_6268_1) or (Ecto_sp6_S_contig156_4286_1) or (Ecto_sp6_S_contig1_178_1 and Ecto_sp6_S_contig1_177_1 and Ecto_sp6_S_contig1_172_1 and Ecto_sp6_S_contig1_176_1)

680. rxn02265 (RXN-14396)
   preuroporphyrinogen → uroporphyrinogen-I + H2O  (cytosol)

681. Uroporphyrinogen I carboxy-lyase (RXN-10642)
   uroporphyrinogen-I + 4 H+ → coproporphyrinogen I + 4 CO2  (cytosol)
   Genes: (Ecto_sp6_S_contig43_12217_1) or (Ecto_sp6_S_contig61_14930_1) or (Ecto_sp6_S_contig43_12220_1) or (Ecto_sp6_S_contig42_12086_1)

682. RXN-14455
   Cu+ [cytosol] + ATP [cytosol] + H2O [cytosol] → Cu+ [extracellular] + ADP [cytosol] + phosphate [cytosol] + H+ [cytosol]
   Genes: (Ecto_sp6_S_contig310_9574_1 and Ecto_sp6_S_contig80_17257_1) or (Ecto_sp6_S_contig2_6054_1) or (Ecto_sp6_S_contig102_869_1) or (Ecto_sp6_S_contig64_15324_1) or (Ecto_sp6_S_contig8_17143_1)

683. RXN-14503
   aldehydo-D-xylose ⇌ D-xylopyranose  (cytosol)

684. D-xylose:NADP+ 1-oxidoreductase (D-XYLOSE-1-DEHYDROGENASE-NADP+-RXN)
   D-xylopyranose + NADP+ ⇌ D-xylono-1,5-lactone + NADPH + H+  (cytosol)
   Genes: (Ecto_sp6_S_contig27_8151_1) or (Ecto_sp6_S_contig31_9495_1) or (Ecto_sp6_S_contig16_4539_1)

685. RXN-22817
   D-Xylf ⇌ D-xylopyranose  (cytosol)

686. RXN-14550
   S-adenosyl-L-methionine + adenine645 in 25S rRNA → N1-methyladenine645 in 25S rRNA + S-adenosyl-L-homocysteine + H+  (cytosol)
   Genes: Ecto_sp6_S_contig46_12613_1

687. RXN-14727
   propionamide + H2O → propanoate + ammonium  (cytosol)
   Genes: (Ecto_sp6_S_contig48_12847_1 and Ecto_sp6_S_contig384_11002_1) or (Ecto_sp6_S_contig54_14040_1) or (Ecto_sp6_S_contig22_6908_1) or (Ecto_sp6_S_contig31_9527_1)

688. Acetamide amidohydrolase (RXN-14728)
   H2O + acetamide → acetate + ammonium  (cytosol)
   Genes: (Ecto_sp6_S_contig54_14040_1) or (Ecto_sp6_S_contig31_9527_1) or (Ecto_sp6_S_contig48_12847_1 and Ecto_sp6_S_contig384_11002_1) or (Ecto_sp6_S_contig22_6908_1)

689. RXN-14744
   testosterone + 3 a reduced [NADPH-hemoprotein reductase] + 3 dioxygen → 17β-estradiol + 3 an oxidized [NADPH-hemoprotein reductase] + 4 H2O + formate + H+  (cytosol)
   Genes: Ecto_sp6_S_contig87_17802_1

690. RXN-14746
   androstenedione + 3 a reduced [NADPH-hemoprotein reductase] + 3 dioxygen → estrone + 3 an oxidized [NADPH-hemoprotein reductase] + 4 H2O + formate + H+  (cytosol)
   Genes: Ecto_sp6_S_contig87_17802_1

691. RXN-14904
   α-D-ribofuranose ⇌ β-D-ribofuranose  (cytosol)

692. ribose pyranase (RXN0-5305)
   β-D-ribofuranose ⇌ aldehydo-D-ribose  (cytosol)

693. RXN-14883
   aldehydo-D-ribose ⇌ D-ribopyranose  (cytosol)

694. RXN-14906
   ATP + a [protein]-L-threonine → ADP + a [protein] L-threonine phosphate + H+  (cytosol)
   Genes: (Ecto_sp6_S_contig148_3910_1) or (Ecto_sp6_S_contig15_4050_1) or (Ecto_sp6_S_contig10_538_1) or (Ecto_sp6_S_contig10_443_1) or (Ecto_sp6_S_contig76_16703_1) or (Ecto_sp6_S_contig1_107_1 and Ecto_sp6_S_contig1_108_1) or (Ecto_sp6_S_contig59_14431_1) or (Ecto_sp6_S_contig34_10131_1) or (Ecto_sp6_S_contig14_3542_1) or (Ecto_sp6_S_contig27_8282_1) or (Ecto_sp6_S_contig67_15585_1) or (Ecto_sp6_S_contig21_6629_1 and Ecto_sp6_S_contig21_6670_1 and Ecto_sp6_S_contig404_11844_1) or (Ecto_sp6_S_contig2_5948_1) or (Ecto_sp6_S_contig43_12252_1) or (Ecto_sp6_S_contig4_11440_1) or (Ecto_sp6_S_contig138_3370_1 and Ecto_sp6_S_contig148_3910_1) or (Ecto_sp6_S_contig11_1311_1) or (Ecto_sp6_S_contig28_8350_1 and Ecto_sp6_S_contig160_4632_1) or (Ecto_sp6_S_contig26_7862_1) or (Ecto_sp6_S_contig157_4333_1 and Ecto_sp6_S_contig237_7325_1) or (Ecto_sp6_S_contig9_18288_1) or (Ecto_sp6_S_contig76_16723_1) or (Ecto_sp6_S_contig42_12119_1) or (Ecto_sp6_S_contig6_14604_1 and Ecto_sp6_S_contig122_2325_1)

695. RXN0-1241 (RXN-14992)
   S-adenosyl-L-methionine + a [release factor]-L-glutamine → a [release factor]-N5-methyl-L-glutamine + S-adenosyl-L-homocysteine + H+  (cytosol)
   Genes: (Ecto_sp6_S_contig86_17734_1) or (Ecto_sp6_S_contig13_2647_1) or (Ecto_sp6_S_contig3_8869_1) or (Ecto_sp6_S_contig100_743_1) or (Ecto_sp6_S_contig98_18792_1)

696. RXN-15041
   a D-aminoacyl-[tRNA] + H2O → a D-amino acid + an uncharged tRNA + H+  (cytosol)
   Genes: (Ecto_sp6_S_contig88_17880_1) or (Ecto_sp6_S_contig3_8988_1)

697. RXN-15120
   S-adenosyl-L-methionine + an N-terminal-(A/S/P)PK-[protein] → S-adenosyl-L-homocysteine + an N-terminal-N-methyl-(A/S/P)PK-[protein] + H+  (cytosol)
   Genes: Ecto_sp6_S_contig4_11282_1

698. RXN-15306
   S-adenosyl-L-methionine + 2,7-dihydroxy-5-methyl-1-naphthoate → S-adenosyl-L-homocysteine + 2-hydroxy-7-methoxy-5-methyl-1-naphthoate + H+  (cytosol)
   Genes: (Ecto_sp6_S_contig107_1104_1) or (Ecto_sp6_S_contig138_3331_1)

699. alpha-D-Glucose 6-phosphate phosphohydrolase (RXN-15312)
   α-D-glucose 6-phosphate + H2O → phosphate + α-D-glucopyranose  (cytosol)
   Genes: Ecto_sp6_S_contig52_13733_1

700. (1->4)-alpha-D-glucan:(1->4)-alpha-D-glucan 4-alpha-D-glycosyltransferase (RXN-1828)
   a long-linear α-D-glucan + α-D-glucopyranose ⇌ 2 a short 1,4-α-D-glucan  (cytosol)
   Genes: Ecto_sp6_S_contig6_14720_1

701. RXN-15565
   an [E1 ubiquitin-activating enzyme]-S-ubiquitinyl-L-cysteine + an N-terminal amino acyl-[protein] → an N-terminal-monoubiquitinyl-[protein] + an [E1 ubiquitin-activating enzyme]-L-cysteine + H+  (cytosol)
   Genes: (Ecto_sp6_S_contig82_17449_1) or (Ecto_sp6_S_contig3_8869_1) or (Ecto_sp6_S_contig46_12643_1) or (Ecto_sp6_S_contig46_12644_1 and Ecto_sp6_S_contig46_12643_1) or (Ecto_sp6_S_contig46_12644_1) or (Ecto_sp6_S_contig82_17449_1 and Ecto_sp6_S_contig3_8869_1)

702. RXN-16302
   an [E1 ubiquitin-activating enzyme]-S-ubiquitinyl-L-cysteine + a [protein]-L-lysine ⇌ an [E1 ubiquitin-activating enzyme]-L-cysteine + H+ + a [protein]-N6-monoubiquitinyl-L-lysine  (cytosol)
   Genes: (Ecto_sp6_S_contig3_8901_1 and Ecto_sp6_S_contig3_8902_1) or (Ecto_sp6_S_contig402_11838_1 and Ecto_sp6_S_contig178_5127_1) or (Ecto_sp6_S_contig31_9553_1 and Ecto_sp6_S_contig20_6178_1) or (Ecto_sp6_S_contig11_1440_1)

703. isopeptidase (3.4.19.12-RXN)
   a [protein]-N6-monoubiquitinyl-L-lysine + H2O → a [protein]-L-lysine + a [ubiquitin] C-terminal glycine  (cytosol)
   Genes: (Ecto_sp6_S_contig266_8083_1 and Ecto_sp6_S_contig22_6827_1) or (Ecto_sp6_S_contig103_918_1) or (Ecto_sp6_S_contig60_14882_1) or (Ecto_sp6_S_contig25_7754_1) or (Ecto_sp6_S_contig82_17471_1) or (Ecto_sp6_S_contig129_2604_1) or (Ecto_sp6_S_contig321_9805_1) or (Ecto_sp6_S_contig76_16713_1) or (Ecto_sp6_S_contig38_10878_1) or (Ecto_sp6_S_contig138_3325_1) or (Ecto_sp6_S_contig4_11391_1) or (Ecto_sp6_S_contig9_18265_1) or (Ecto_sp6_S_contig59_14427_1) or (Ecto_sp6_S_contig20_6216_1) or (Ecto_sp6_S_contig51_13586_1) or (Ecto_sp6_S_contig139_3377_1 and Ecto_sp6_S_contig20_6220_1) or (Ecto_sp6_S_contig31_9413_1) or (Ecto_sp6_S_contig3_9093_1) or (Ecto_sp6_S_contig112_1536_1) or (Ecto_sp6_S_contig14_3536_1) or (Ecto_sp6_S_contig1_268_1) or (Ecto_sp6_S_contig239_7334_1) or (Ecto_sp6_S_contig59_14428_1) or (Ecto_sp6_S_contig14_3446_1) or (Ecto_sp6_S_contig8_17234_1) or (Ecto_sp6_S_contig7_15888_1) or (Ecto_sp6_S_contig1_29_1) or (Ecto_sp6_S_contig116_1748_1) or (Ecto_sp6_S_contig114_1647_1) or (Ecto_sp6_S_contig29_8559_1) or (Ecto_sp6_S_contig18_5248_1) or (Ecto_sp6_S_contig57_14317_1) or (Ecto_sp6_S_contig157_4321_1) or (Ecto_sp6_S_contig64_15282_1) or (Ecto_sp6_S_contig18_5173_1) or (Ecto_sp6_S_contig94_18521_1) or (Ecto_sp6_S_contig224_7021_1 and Ecto_sp6_S_contig52_13790_1) or (Ecto_sp6_S_contig27_8206_1) or (Ecto_sp6_S_contig112_1518_1) or (Ecto_sp6_S_contig113_1580_1) or (Ecto_sp6_S_contig41_11910_1) or (Ecto_sp6_S_contig179_5135_1) or (Ecto_sp6_S_contig46_12712_1) or (Ecto_sp6_S_contig31_9450_1) or (Ecto_sp6_S_contig179_5137_1) or (Ecto_sp6_S_contig13_2659_1) or (Ecto_sp6_S_contig13_2882_1) or (Ecto_sp6_S_contig20_6297_1) or (Ecto_sp6_S_contig49_13068_1) or (Ecto_sp6_S_contig72_16378_1) or (Ecto_sp6_S_contig2_5962_1) or (Ecto_sp6_S_contig123_2340_1) or (Ecto_sp6_S_contig31_9457_1) or (Ecto_sp6_S_contig20_6298_1) or (Ecto_sp6_S_contig39_11109_1) or (Ecto_sp6_S_contig44_12346_1) or (Ecto_sp6_S_contig224_7020_1 and Ecto_sp6_S_contig224_7019_1 and Ecto_sp6_S_contig224_7018_1 and Ecto_sp6_S_contig52_13790_1 and Ecto_sp6_S_contig224_7021_1) or (Ecto_sp6_S_contig1_268_1 and Ecto_sp6_S_contig9_17995_1) or (Ecto_sp6_S_contig112_1518_1 and Ecto_sp6_S_contig112_1519_1) or (Ecto_sp6_S_contig33_9956_1) or (Ecto_sp6_S_contig49_13062_1) or (Ecto_sp6_S_contig59_14427_1 and Ecto_sp6_S_contig59_14428_1) or (Ecto_sp6_S_contig32_9721_1 and Ecto_sp6_S_contig157_4321_1) or (Ecto_sp6_S_contig9_18004_1) or (Ecto_sp6_S_contig412_12009_1 and Ecto_sp6_S_contig57_14285_1 and Ecto_sp6_S_contig57_14317_1) or (Ecto_sp6_S_contig26_7966_1) or (Ecto_sp6_S_contig46_12629_1) or (Ecto_sp6_S_contig7_15888_1 and Ecto_sp6_S_contig7_15889_1) or (Ecto_sp6_S_contig26_8022_1) or (Ecto_sp6_S_contig31_9457_1 and Ecto_sp6_S_contig31_9458_1) or (Ecto_sp6_S_contig129_2586_1) or (Ecto_sp6_S_contig1_281_1) or (Ecto_sp6_S_contig120_2235_1) or (Ecto_sp6_S_contig1_280_1) or (Ecto_sp6_S_contig31_9413_1 and Ecto_sp6_S_contig31_9414_1 and Ecto_sp6_S_contig31_9415_1) or (Ecto_sp6_S_contig31_9458_1) or (Ecto_sp6_S_contig87_17838_1 and Ecto_sp6_S_contig87_17830_1) or (Ecto_sp6_S_contig129_2586_1 and Ecto_sp6_S_contig31_9416_1) or (Ecto_sp6_S_contig46_12713_1) or (Ecto_sp6_S_contig1_282_1) or (Ecto_sp6_S_contig12_1984_1) or (Ecto_sp6_S_contig9_17995_1) or (Ecto_sp6_S_contig26_8022_1 and Ecto_sp6_S_contig8_17234_1) or (Ecto_sp6_S_contig13_2881_1 and Ecto_sp6_S_contig94_18521_1) or (Ecto_sp6_S_contig26_7897_1) or (Ecto_sp6_S_contig31_9413_1 and Ecto_sp6_S_contig31_9414_1 and Ecto_sp6_S_contig31_9415_1 and Ecto_sp6_S_contig129_2586_1 and Ecto_sp6_S_contig31_9416_1) or (Ecto_sp6_S_contig112_1518_1 and Ecto_sp6_S_contig107_1073_1 and Ecto_sp6_S_contig112_1519_1) or (Ecto_sp6_S_contig224_7018_1) or (Ecto_sp6_S_contig412_12009_1 and Ecto_sp6_S_contig57_14285_1) or (Ecto_sp6_S_contig25_7749_1) or (Ecto_sp6_S_contig11_1337_1) or (Ecto_sp6_S_contig27_8117_1) or (Ecto_sp6_S_contig11_1204_1) or (Ecto_sp6_S_contig33_10010_1) or (Ecto_sp6_S_contig8_17001_1) or (Ecto_sp6_S_contig65_15421_1) or (Ecto_sp6_S_contig61_14907_1) or (Ecto_sp6_S_contig55_14160_1) or (Ecto_sp6_S_contig1_163_1) or (Ecto_sp6_S_contig1_281_1 and Ecto_sp6_S_contig1_282_1) or (Ecto_sp6_S_contig13_2669_1) or (Ecto_sp6_S_contig52_13735_1 and Ecto_sp6_S_contig69_15849_1) or (Ecto_sp6_S_contig61_14899_1 and Ecto_sp6_S_contig402_11837_1 and Ecto_sp6_S_contig45_12417_1) or (Ecto_sp6_S_contig38_10877_1) or (Ecto_sp6_S_contig82_17470_1) or (Ecto_sp6_S_contig87_17830_1) or (Ecto_sp6_S_contig87_17838_1) or (Ecto_sp6_S_contig7_15908_1) or (Ecto_sp6_S_contig13_2881_1) or (Ecto_sp6_S_contig93_18496_1) or (Ecto_sp6_S_contig27_8104_1) or (Ecto_sp6_S_contig27_8252_1) or (Ecto_sp6_S_contig31_9415_1) or (Ecto_sp6_S_contig31_9416_1) or (Ecto_sp6_S_contig82_17471_1 and Ecto_sp6_S_contig82_17470_1) or (Ecto_sp6_S_contig9_18124_1) or (Ecto_sp6_S_contig37_10711_1) or (Ecto_sp6_S_contig38_10876_1 and Ecto_sp6_S_contig38_10877_1) or (Ecto_sp6_S_contig107_1073_1) or (Ecto_sp6_S_contig4_11445_1) or (Ecto_sp6_S_contig31_9414_1) or (Ecto_sp6_S_contig117_1805_1) or (Ecto_sp6_S_contig49_13069_1) or (Ecto_sp6_S_contig12_2123_1) or (Ecto_sp6_S_contig35_10358_1)

704. 2.3.2.13-RXN
   a [protein]-L-glutamine + a [protein]-L-lysine → a protein with an N6-(γ-glutamyl)-L-lysine crosslink + ammonium  (cytosol)
   Genes: (Ecto_sp6_S_contig21_6615_1) or (Ecto_sp6_S_contig74_16556_1) or (Ecto_sp6_S_contig6_14538_1)

705. RXN-17631
   methylglyoxal + a [protein]-L-lysine → an N6-(1-hydroxy-2-oxopropyl)-[protein]-L-lysine + H+  (cytosol)

706. RXN-17632
   an N6-(1-hydroxy-2-oxopropyl)-[protein]-L-lysine + H2O → a [protein]-L-lysine + (R)-lactate  (cytosol)
   Genes: (Ecto_sp6_S_contig39_11150_1 and Ecto_sp6_S_contig304_9326_1) or (Ecto_sp6_S_contig32_9612_1) or (Ecto_sp6_S_contig2_6059_1)

707. RXN-19355
   an [E2 ubiquitin-conjugating enzyme]-S-ubiquitinyl-L-cysteine + a [protein]-L-lysine → an [E2 ubiquitin-conjugating enzyme]-L-cysteine + a [protein]-N6-monoubiquitinyl-L-lysine + H+  (cytosol)
   Genes: (Ecto_sp6_S_contig48_12953_1 and Ecto_sp6_S_contig48_12954_1) or (Ecto_sp6_S_contig31_9568_1) or (Ecto_sp6_S_contig4_11363_1) or (Ecto_sp6_S_contig112_1534_1) or (Ecto_sp6_S_contig62_15124_1 and Ecto_sp6_S_contig12_2056_1 and Ecto_sp6_S_contig234_7301_1 and Ecto_sp6_S_contig62_15117_1 and Ecto_sp6_S_contig62_15125_1) or (Ecto_sp6_S_contig24_7458_1) or (Ecto_sp6_S_contig71_16275_1) or (Ecto_sp6_S_contig31_9397_1) or (Ecto_sp6_S_contig62_15090_1) or (Ecto_sp6_S_contig22_6831_1 and Ecto_sp6_S_contig6_14620_1 and Ecto_sp6_S_contig266_8079_1) or (Ecto_sp6_S_contig62_15090_1 and Ecto_sp6_S_contig117_1819_1 and Ecto_sp6_S_contig31_9397_1) or (Ecto_sp6_S_contig49_12990_1) or (Ecto_sp6_S_contig51_13616_1 and Ecto_sp6_S_contig51_13615_1) or (Ecto_sp6_S_contig138_3361_1) or (Ecto_sp6_S_contig128_2579_1) or (Ecto_sp6_S_contig62_15090_1 and Ecto_sp6_S_contig31_9397_1) or (Ecto_sp6_S_contig85_17650_1) or (Ecto_sp6_S_contig49_12987_1)

708. Fe(III):ascorbate oxidorectuctase (electron-translocating) (RXN-15598)
   L-ascorbate [cytosol] + Fe3+ [extracellular] → monodehydroascorbate radical [cytosol] + Fe2+ [extracellular]
   Genes: (Ecto_sp6_S_contig40_11727_1) or (Ecto_sp6_S_contig40_11735_1)

709. RXN-15703
   pseudouridine 5'-phosphate + H2O → pseudouridine + phosphate  (cytosol)
   Genes: (Ecto_sp6_S_contig7_16170_1 and Ecto_sp6_S_contig7_16171_1) or (Ecto_sp6_S_contig18_5273_1)

710. RXN-15842
   S-adenosyl-L-methionine + a guanine1575 in 18S tRNA → S-adenosyl-L-homocysteine + an N7-methylguanine1575 in 18S rRNA  (cytosol)
   Genes: (Ecto_sp6_S_contig35_10400_1) or (Ecto_sp6_S_contig4_11363_1) or (Ecto_sp6_S_contig11_1241_1) or (Ecto_sp6_S_contig49_12990_1)

711. RXN-15843
   S-adenosyl-L-methionine + a cytosine2870 in 25S rRNA → S-adenosyl-L-homocysteine + a 5-methylcytosine2870 in 25S rRNA + H+  (cytosol)
   Genes: (Ecto_sp6_S_contig227_7044_1 and Ecto_sp6_S_contig107_1081_1) or (Ecto_sp6_S_contig5_13261_1) or (Ecto_sp6_S_contig64_15326_1) or (Ecto_sp6_S_contig5_13261_1 and Ecto_sp6_S_contig64_15326_1) or (Ecto_sp6_S_contig107_1081_1) or (Ecto_sp6_S_contig51_13627_1) or (Ecto_sp6_S_contig45_12465_1)

712. RXN-15844
   S-adenosyl-L-methionine + a cytosine2278 in 25S rRNA → S-adenosyl-L-homocysteine + a 5-methylcytosine2278 in 25S rRNA + H+  (cytosol)
   Genes: Ecto_sp6_S_contig41_11912_1

713. 16S rRNA (uracil1498-N3)-methyltransferase (RXN-15846)
   S-adenosyl-L-methionine + a uracil2634 in 25S rRNA → S-adenosyl-L-homocysteine + an N3-methyluracil2634 in 25S rRNA + H+  (cytosol)
   Genes: (Ecto_sp6_S_contig170_4989_1) or (Ecto_sp6_S_contig17_4866_1) or (Ecto_sp6_S_contig14_3490_1) or (Ecto_sp6_S_contig45_12571_1) or (Ecto_sp6_S_contig14_3488_1 and Ecto_sp6_S_contig14_3490_1) or (Ecto_sp6_S_contig35_10412_1) or (Ecto_sp6_S_contig17_4866_1 and Ecto_sp6_S_contig17_4867_1) or (Ecto_sp6_S_contig14_3488_1)

714. RXN-16001
   L-allo-threonine + NADP+ → NADPH + aminoacetone + CO2  (cytosol)
   Genes: Ecto_sp6_S_contig3_9147_1

715. RXN-16027
   UDP-α-D-galactose + 1-oleoyl-2-palmitoyl-sn-glycerol ⇌ 1-18:1-2-16:0-monogalactosyldiacylglycerol + UDP + H+  (cytosol)
   Genes: (Ecto_sp6_S_contig17_4933_1) or (Ecto_sp6_S_contig121_2295_1) or (Ecto_sp6_S_contig80_17266_1) or (Ecto_sp6_S_contig121_2282_1)

716. RXN-1603
   a 2-acylglycerol → a 1-monoglyceride  (cytosol)

717. RXN-16030
   1-stearoyl-2-palmitoyl-sn-glycerol 3-phosphate + H2O ⇌ 1-stearoyl-2-palmitoyl-sn-glycerol + phosphate  (cytosol)
   Genes: (Ecto_sp6_S_contig12_2113_1) or (Ecto_sp6_S_contig76_16675_1) or (Ecto_sp6_S_contig22_6775_1) or (Ecto_sp6_S_contig101_801_1) or (Ecto_sp6_S_contig18_5250_1) or (Ecto_sp6_S_contig37_10711_1) or (Ecto_sp6_S_contig83_17544_1) or (Ecto_sp6_S_contig101_801_1 and Ecto_sp6_S_contig22_6775_1)

718. RXN-16053
   a [glycerolipid]-palmitate + dioxygen + 2 a reduced ferredoxin [iron-sulfur] cluster + 2 H+ → a [glycerolipid]-(3E)-hexadec-3-enoate + 2 H2O + 2 an oxidized ferredoxin [iron-sulfur] cluster  (cytosol)
   Genes: (Ecto_sp6_S_contig90_18341_1) or (Ecto_sp6_S_contig47_12790_1)

719. 2-lysophosphatidylcholine acylhydrolase (RXN-16225)
   a 1-lysophosphatidylcholine + H2O → a carboxylate + sn-glycero-3-phosphocholine + H+  (cytosol)
   Genes: (Ecto_sp6_S_contig18_5182_1) or (Ecto_sp6_S_contig11_1409_1) or (Ecto_sp6_S_contig41_11885_1) or (Ecto_sp6_S_contig22_6965_1)